AGORA2 Parabacteroides sp D25: CoA synthesis
Organism: Parabacteroides sp D25
10 reactions and 9 genes.
Reactions are grouped by the subsystem they have in other AGORA2 strains.

reaction | equation | compartment | EC | gene rule | PMID
acyl-carrier protein synthase | apoprotein + CoA => acyl carrier protein + H+ + adenosine 3,5-bismonophosphate(4-) | cytoplasm | 2.7.8.7 | - | -
3-methyl-2-oxobutanoate hydroxymethyltransferase | 3-methyl-2-oxobutanoate + H2O + 5,10-Methylenetetrahydrofolate => 2-Dehydropantoate + 5,6,7,8-Tetrahydrofolate | cytoplasm | 2.1.2.11 | HMPREF0999_RS02490 | -
2 dehydropantoate 2 reductase | 2-Dehydropantoate + H+ + NADPH <=> NADP+ + (R)-Pantoate | cytoplasm | 1.1.1.169 | HMPREF0999_RS08860 or HMPREF0999_RS00760 | -
pantothenate synthase | beta-alanine + ATP + (R)-Pantoate => AMP + H+ + (R)-Pantothenate + Diphosphate | cytoplasm | 6.3.2.1 | HMPREF0999_RS17925 | -
Pantothenate Kinase | ATP + (R)-Pantothenate => D-4-Phosphopantothenate + ADP + H+ | cytoplasm | 2.7.1.33 | HMPREF0999_RS17750 or HMPREF0999_RS07575 | -
Phosphopantothenate-Cysteine Ligase | D-4-Phosphopantothenate + ATP + L-cysteine => N-((R)-4-Phosphopantothenoyl)-L-cysteine + AMP + H+ + Diphosphate | cytoplasm | 6.3.2.-, 6.3.2.5 | HMPREF0999_RS02135 | -
Phosphopantothenoylcysteine Decarboxylase | N-((R)-4-Phosphopantothenoyl)-L-cysteine + H+ => CO2 + Pantetheine 4-phosphate | cytoplasm | 4.1.1.36 | HMPREF0999_RS02135 and HMPREF0999_RS02135 | -
Phosphopantetheine Adenylyltransferase (Ec 2.7.7.3) | ATP + H+ + Pantetheine 4-phosphate => Dephospho-CoA + Diphosphate | cytoplasm | - | HMPREF0999_RS04615 | -
Dephospho Coenzyme A Kinase | ATP + Dephospho-CoA => ADP + CoA + H+ | cytoplasm | 2.7.1.24 | HMPREF0999_RS09865 | -
(R)-4-Phosphopantothenate:L-Cysteine Ligase Ec:6.3.2.5 | D-4-Phosphopantothenate + CTP + L-cysteine => N-((R)-4-Phosphopantothenoyl)-L-cysteine + CMP + H+ + Diphosphate | cytoplasm | 6.3.2.5 | HMPREF0999_RS02135 | -